One subsystem of Lactobacillus brevis ATCC 367 (Tjmoutinho/Lactobacillus), a genome-scale metabolic model of Levilactobacillus brevis ATCC 367: 10 reactions and 9 genes.
The model file names no subsystems; reactions are grouped by the subsystem or pathway that their identifiers have in BiGG, VMH, KEGG or MetaCyc, so a group may be only a fragment of its pathway.

1. ATP:(R)-glycerate 3-phosphotransferase, EC 2.7.1.31
   ATP + Glycerate <=> ADP + H+ + 3-Phosphoglycerate  (cytosol)
   Genes: 387344_._15_._peg_._410

2. D-Glycerate:NADP+ 2-oxidoreductase, EC 1.1.1.79, 1.1.1.81
   NADP + Glycerate <=> NADPH + H+ + Hydroxypyruvate  (cytosol)
   Genes: 387344_._15_._peg_._1448 or 387344_._15_._peg_._1448

3. D-Glycerate:NAD+ 2-oxidoreductase, EC 1.1.1.26, 1.1.1.29, 1.1.1.81
   NAD + Glycerate <=> NADH + H+ + Hydroxypyruvate  (cytosol)
   Genes: 387344_._15_._peg_._1448 or 387344_._15_._peg_._1448 or 387344_._15_._peg_._1448

4. ATP:L-homoserine O-phosphotransferase, EC 2.7.1.39
   ATP + L-Homoserine <=> ADP + H+ + O-Phospho-L-homoserine  (cytosol)
   Genes: 387344_._15_._peg_._528

5. rxn12191, EC 1.1.1.-, 1.1.1.1
   NADP + Choline <=> NADPH + H+ + Betaine aldehyde  (cytosol)
   Genes: 387344_._15_._peg_._116 or 387344_._15_._peg_._250 or 387344_._15_._peg_._840 or 387344_._15_._peg_._995

6. choline dehydrogenase, EC 1.1.1.1
   NAD + Choline <=> NADH + H+ + Betaine aldehyde  (cytosol)
   Genes: 387344_._15_._peg_._116 or 387344_._15_._peg_._250 or 387344_._15_._peg_._840 or 387344_._15_._peg_._995

7. S-Adenosyl-L-methionine:glycine N-methyltransferase, EC 2.1.1.156, 2.1.1.162, 2.1.1.20
   S-Adenosyl-homocysteine + H+ + Sarcosine => S-Adenosyl-L-methionine + Glycine  (cytosol)

8. 5,10-Methylenetetrahydrofolate:glycine hydroxymethyltransferase, EC 2.1.2.1
   H2O + Glycine + 5-10-Methylenetetrahydrofolate <=> L-Serine + Tetrahydrofolate  (cytosol)
   Genes: 387344_._15_._peg_._1228

9. L-Arginine:glycine amidinotransferase, EC 2.1.4.1
   Glycine + L-Arginine <=> Ornithine + Glycocyamine  (cytosol)
   Genes: 387344_._15_._peg_._737

10. Trimethylaminoacetate:L-homosysteine S-methyltransferase, EC 2.1.1.5
   Homocysteine + BET => L-Methionine + Dimethylglycine  (cytosol)

Genes: 387344_._15_._peg_._410, 387344_._15_._peg_._1228, 387344_._15_._peg_._1448, 387344_._15_._peg_._528, 387344_._15_._peg_._737, 387344_._15_._peg_._116, 387344_._15_._peg_._250, 387344_._15_._peg_._840, 387344_._15_._peg_._995

Subsystem: Glycine, serine and threonine metabolism